One subsystem of SRR9274951.asm1 (Gibbons-Lab/2021_microbiome_course_data), a genome-scale metabolic model of an organism or community that the file does not name: 10 reactions and 7 genes.
The model file names no subsystems; reactions are grouped by the subsystem or pathway that their identifiers have in BiGG, VMH, KEGG or MetaCyc, so a group may be only a fragment of its pathway.

1. AAAN
   Acetaldehyde + Acetyl-CoA + H+ + NADH <-> S-acetoin + CoA + NAD+  (cytosol)
   Genes: k141_19_172

2. Alcohol dehydrogenase (butanol) NADP depnedent, EC 1.1.1.-, 1.1.1.1, 1.1.1.188, 1.1.1.2, 1.1.1.21
   Butanol + NADP+ -> Butanal + H+ + NADPH  (cytosol)
   Genes: k141_9_69
   KEGG R03545; MetaNetX MNXR95729

3. Butanol synthase, EC 1.1.1.-
   Butanal + H+ + NADH <-> 1-Butanol + NAD+  (cytosol)
   Genes: k141_16_101 or k141_9_69
   Rhea 33199, 33200; KEGG R03544; MetaNetX MNXR95728

4. Butanol synthase (NADPH), EC 1.1.1.-, 1.1.1.1, 1.1.1.188, 1.1.1.2, 1.1.1.21
   Butanal + H+ + NADPH -> 1-Butanol + NADP+  (cytosol)
   Genes: k141_24_270 or k141_9_69
   KEGG R03545; MetaNetX MNXR95729

5. 3-HYDROXYBUTYRATE-DEHYDROGENASE-RXN, EC 1.1.1.30
   (R)-3-Hydroxybutanoate + NAD+ <-> Acetoacetate + H+ + NADH  (cytosol)
   Genes: k141_24_34
   Rhea 20521, 20522; KEGG R01361; MetaNetX MNXR96232

6. BNOCA
   Butanoyl-CoA + H+ + NADPH -> Butanal + CoA + NADP+  (cytosol)
   Genes: k141_9_69

7. Butyryl-coA reductase (NADH), EC 1.2.1.10, 1.2.1.57, 1.2.1.87
   Butanoyl-CoA + H+ + NADH -> Butanal + CoA + NAD+  (cytosol)
   Genes: k141_9_69
   Rhea 22968, 22969; KEGG R01172; MetaNetX MNXR96320

8. Butyrate kinase, EC 2.7.2.7
   ATP + Butyrate (n-C4:0) <-> ADP + Butanoyl phosphate  (cytosol)
   MetaNetX MNXR96349

9. Phosphate butyryltransferase, EC 2.3.1.19
   Butanoyl-CoA + Phosphate <-> Butanoyl phosphate + CoA  (cytosol)
   Genes: k141_26_35
   Rhea 20892, 20893; KEGG R01174; MetaNetX MNXR102390

10. HCO3 equilibration reaction, EC 4.2.1.1
   CO2 + H2O <-> H+ + Bicarbonate  (cytosol)
   Genes: k141_16_31 (can also be spontaneous)
   Rhea 10748, 10749; KEGG R00132, R10092; MetaNetX MNXR100482

Genes: k141_19_172, k141_9_69, k141_24_34, k141_16_101, k141_24_270, k141_16_31, k141_26_35

Subsystem: Butanoate metabolism